A KEGG organism pathway
Organism: Sinocyclocheilus anshuiensis (Eukaryotes > Animals > Fishes > Cypriniformes) (part 3 of 14)
The steps and any description are KEGG's general ones. This genome's genes are matched to them by orthology.

[Reaction sequence 14]
Step 6: D-Glyceraldehyde 3-phosphate <=> Glycerone phosphate. Reaction R01015 (tpi1a, 107666351, 107672981, 107700200), as in step 5 of reaction sequence 8.
Step 7: Glycerone phosphate + D-Glyceraldehyde 3-phosphate <=> D-Fructose 1,6-bisphosphate. Reaction R01068 (107654538, 107660454, 107660459, 107661107, aldocb, 107661943, 107665267, aldoca, 107674678, 107689930, 107704813), as in step 4 of reaction sequence 8.
Step 8: D-Fructose 1,6-bisphosphate <=> D-Fructose 6-phosphate. D-Fructose 1,6-bisphosphate + H2O <=> D-Fructose 6-phosphate + Orthophosphate (R00762, EC 3.1.3.11). Catalysed by fructose-1,6-bisphosphatase I: 107655925, 107680540, 107681300, 107700070, 107700071, 107700920.

[Reaction sequence 15]
Step 1: UDP-glucose <=> UDP-glucuronate. UDP-glucose + H2O + 2 NAD+ <=> UDP-glucuronate + 2 NADH + 2 H+ (R00286, EC 1.1.1.22). Catalysed by UDPglucose 6-dehydrogenase: ugdh (107671908), 107700292.
Step 2: UDP-glucuronate <=> beta-D-Glucuronoside. UDP-glucuronate + ROH <=> UDP + beta-D-Glucuronoside (R01383, EC 2.4.1.17). Catalysed by glucuronosyltransferase: 107658227, 107658228, 107661440, 107663839, 107667397, 107667542, 107678052, ugt1b1 (107691293), 107692647, 107692742, 107693409, ugt5d1 (107693893), 107695074, 107696276, 107702978, 107702979, 107704326, 107704338.
Step 3: beta-D-Glucuronoside <=> D-Glucuronate. H2O + beta-D-Glucuronoside <=> D-Glucuronate + Alcohol (R01478, EC 3.2.1.31). Catalysed by beta-glucuronidase: 107654306, gusb (107701859); klotho: kl (107691678).
Step 4: D-Glucuronate <=> L-Gulonate. L-Gulonate + NADP+ <=> D-Glucuronate + NADPH + H+ (R01481, EC 1.1.1.2). Catalysed by alcohol dehydrogenase (NADP+): akr1a1a (107676648), 107684038, akr1a1b (107692407).
Step 5: L-Gulonate <=> 3-Dehydro-L-gulonate. L-Gulonate + NAD+ <=> 3-Dehydro-L-gulonate + NADH + H+ (R02640, EC 1.1.1.45). Catalysed by L-gulonate 3-dehydrogenase: 107658254, 107668879.
Step 6: 3-Dehydro-L-gulonate <=> L-Xylulose. 3-Dehydro-L-gulonate <=> L-Xylulose + CO2 (R01905, EC 4.1.1.34). Catalysed by dehydro-L-gulonate decarboxylase: 107685814, 107690214.
Step 7: L-Xylulose <=> Xylitol. Xylitol + NADP+ <=> L-Xylulose + NADPH + H+ (R01904, EC 1.1.1.10). Catalysed by L-xylulose reductase: dcxr (107693672).
Step 8: Xylitol <=> D-Xylulose. Xylitol + NAD+ <=> D-Xylulose + NADH + H+ (R01896, EC 1.1.1.14). Catalysed by L-iditol 2-dehydrogenase: 107670753, 107670754, 107700439.
Step 9: D-Xylulose <=> D-Xylulose 5-phosphate. ATP + D-Xylulose <=> ADP + D-Xylulose 5-phosphate (R01639, EC 2.7.1.17). Catalysed by xylulokinase: xylb (107676827).

[Reaction sequence 16]
Step 1: (GlcNAc)3 (Man)5 (Asn)1 <=> (GlcNAc)3 (Man)3 (Asn)1. G00013 + 2 H2O <=> G00014 + 2 alpha-D-Mannose (R05984, EC 3.2.1.114). Catalysed by alpha-mannosidase II: 107663767, 107670215, man2a2 (107673231), man2a1 (107691725).
Step 2: (GlcNAc)3 (Man)3 (Asn)1 <=> (GlcNAc)4 (Man)3 (Asn)1. UDP-N-acetyl-D-glucosamine + G00014 <=> UDP + G00015 (R05985, EC 2.4.1.143). Catalysed by alpha-1,6-mannosyl-glycoprotein beta-1,2-N-acetylglucosaminyltransferase: 107669415, 107704049, mgat2 (107704350), 107704380.
Step 3: (GlcNAc)4 (Man)3 (Asn)1 <=> (GlcNAc)5 (Man)3 (Asn)1. UDP-N-acetyl-D-glucosamine + G00015 <=> UDP + G00019 (R05986, EC 2.4.1.144). Catalysed by beta-1,4-mannosyl-glycoprotein beta-1,4-N-acetylglucosaminyltransferase: 107666705, 107672118, mgat3 (107676726), 107695120.
Step 4: From the product of step 2: (GlcNAc)4 (Man)3 (Asn)1 <=> (GlcNAc)5 (Man)3 (Asn)1. UDP-N-acetyl-D-glucosamine + G00015 <=> UDP + G00020 (R05987, EC 2.4.1.145). Catalysed by alpha-1,3-mannosylglycoprotein beta-1,4-N-acetylglucosaminyltransferase A/B: 107667462, 107668581, mgat4b (107676446), 107676492, 107680635, mgat4a (107688736).
Step 5: (GlcNAc)5 (Man)3 (Asn)1 <=> (GlcNAc)6 (Man)3 (Asn)1. UDP-N-acetyl-D-glucosamine + G00020 <=> UDP + G00021 (R05991, EC 2.4.1.155). Catalysed by alpha-1,3(6)-mannosylglycoprotein beta-1,6-N-acetyl-glucosaminyltransferase: 107653587, 107663499; mannosyl alpha-1,6-glycoprotein beta-1,6-N-acetyl-glucosaminyltransferase, isozyme B: mgat5b (107684593).
Step 6: (GlcNAc)6 (Man)3 (Asn)1 <=> (GlcNAc)7 (Man)3 (Asn)1. UDP-N-acetyl-D-glucosamine + G00021 <=> UDP + G00022 (R05992, EC 2.4.1.201). Catalysed by alpha-1,3-mannosylglycoprotein beta-1,4-N-acetylglucosaminyltransferase C: 107672194, 107673483, mgat4c (107686247), 107697032.
Step 7: From the product of step 2: (GlcNAc)4 (Man)3 (Asn)1 <=> Core fucose. GDP-L-fucose + G00015 <=> GDP + Core fucose (R05988, EC 2.4.1.68). Catalysed by glycoprotein 6-alpha-L-fucosyltransferase: 107669464, fut8a (107674109), 107697788.
Step 8: Core fucose <=> (Gal)2 (GlcNAc)4 (LFuc)1 (Man)3 (Asn)1. 2 UDP-D-galactose + Core fucose <=> 2 UDP + G00017 (R05989, EC 2.4.1.38). Catalysed by beta-1,4-galactosyltransferase 1: 107665944, 107677371, 107692709, 107697619; beta-1,4-galactosyltransferase 2: 107657457, 107700994; beta-1,4-galactosyltransferase 3: 107666799, 107668306, 107672040, 107699583.
Step 9: (Gal)2 (GlcNAc)4 (LFuc)1 (Man)3 (Asn)1 <=> DS 3. 2 CMP-N-acetylneuraminate + G00017 <=> 2 CMP + DS 3 (R05990, EC 2.4.3.1). Catalysed by beta-galactoside alpha-2,6-sialyltransferase (sialyltransferase 1): 107667425.

[Reaction sequence 17]
Step 1: AMP <=> IMP. AMP + H2O <=> IMP + Ammonia (R00181, EC 3.5.4.6). Catalysed by AMP deaminase: 107662820, 107664993, 107668035, ampd3a (107670786), 107672288, 107679126, ampd3b (107686249), 107698278.
Step 2: IMP <=> Inosine. IMP + H2O <=> Inosine + Orthophosphate (R01126, EC 3.1.3.5). Catalysed by 5'-nucleotidase: 107653825, nt5m (107653978), 107656928, nt5c1ab (107664487), 107668815, 107673949, 107675257, 107675450, 107685775, 107686470, 107687927, 107695992, 107699105, 107702103, 107704322; 5'-nucleotidase: nt5e (107660511), 107680304.
Step 3: From the substrate of step 1: AMP <=> Adenosine. AMP + H2O <=> Adenosine + Orthophosphate (R00183, EC 3.1.3.5). Catalysed by 5'-nucleotidase: 107653825, nt5m, 107656928, nt5c1ab, 107668815, 107673949, 107675257, 107675450, 107685775, 107686470, 107687927, 107695992, 107699105, 107702103, 107704322; 5'-nucleotidase: nt5e, 107680304.
Step 4: Adenosine <=> Inosine. Adenosine + H2O <=> Inosine + Ammonia (R01560, EC 3.5.4.4). Catalysed by adenosine deaminase: 107673052, ada (107695842); purine-nucleoside/S-methyl-5'-thioadenosine phosphorylase / adenosine deaminase: 107688676; adenosine deaminase CECR1: 107656410, ada2b (107658918), ada2a (107686674), 107700932.
Step 5: Inosine <=> Hypoxanthine. Inosine + Orthophosphate <=> Hypoxanthine + alpha-D-Ribose 1-phosphate (R01863, EC 2.4.2.1). Catalysed by purine-nucleoside phosphorylase: 107655042, 107672190, pnp5b (107684565), 107685744, pnp5a (107692836), 107694926, 107700705, 107703870, 107704990; purine-nucleoside/S-methyl-5'-thioadenosine phosphorylase / adenosine deaminase: 107688676.
Step 6: Hypoxanthine <=> Xanthine. Hypoxanthine + NAD+ + H2O <=> Xanthine + NADH + H+ (R01768, EC 1.17.1.4). Catalysed by xanthine dehydrogenase/oxidase: 107674096, xdh (107697780). Alternatively: Hypoxanthine + Oxygen + H2O <=> Xanthine + Hydrogen peroxide (R01769, EC 1.17.3.2). Catalysed by xanthine dehydrogenase/oxidase: 107674096, xdh.
Step 7: Xanthine <=> Urate. Xanthine + NAD+ + H2O <=> Urate + NADH + H+ (R02103, EC 1.17.1.4). Catalysed by xanthine dehydrogenase/oxidase: 107674096, xdh. Alternatively: Xanthine + H2O + Oxygen <=> Urate + Hydrogen peroxide (R02107, EC 1.17.3.2). Catalysed by xanthine dehydrogenase/oxidase: 107674096, xdh.

[Reaction sequence 18]
Step 1: ADP <=> dADP. dADP + Thioredoxin disulfide + H2O <=> Thioredoxin + ADP (R02017, EC 1.17.4.1). Catalysed by ribonucleoside-diphosphate reductase subunit M1: 107673837, rrm1 (107684690); ribonucleoside-diphosphate reductase subunit M2: 107668265, rrm2 (107693794), rrm2b (107702093).
Step 2: dADP <=> dATP. ATP + dADP <=> ADP + dATP (R01137, EC 2.7.4.6). Catalysed by nucleoside-diphosphate kinase: nme7 (107659027), 107660852, 107661191, nme4 (107661657), 107689099, 107692347, 107694445, 107695718, 107697297, nme6 (107701498), 107703638; adenylate/nucleoside-diphosphate kinase: ak9 (107698396).
Step 3: New starting compound: GDP <=> dGDP. dGDP + Thioredoxin disulfide + H2O <=> GDP + Thioredoxin (R02019, EC 1.17.4.1). Catalysed by ribonucleoside-diphosphate reductase subunit M1: 107673837, rrm1; ribonucleoside-diphosphate reductase subunit M2: 107668265, rrm2, rrm2b.
Step 4: dGDP <=> dGTP. ATP + dGDP <=> ADP + dGTP (R01857, EC 2.7.4.6). Catalysed by nucleoside-diphosphate kinase: nme7, 107660852, 107661191, nme4, 107689099, 107692347, 107694445, 107695718, 107697297, nme6, 107703638; adenylate/nucleoside-diphosphate kinase: ak9.
Step 5: New starting compound: CDP <=> dCDP. dCDP + Thioredoxin disulfide + H2O <=> Thioredoxin + CDP (R02024, EC 1.17.4.1). Catalysed by ribonucleoside-diphosphate reductase subunit M1: 107673837, rrm1; ribonucleoside-diphosphate reductase subunit M2: 107668265, rrm2, rrm2b.
Step 6: dCDP <=> dCTP. ATP + dCDP <=> ADP + dCTP (R02326, EC 2.7.4.6). Catalysed by nucleoside-diphosphate kinase: nme7, 107660852, 107661191, nme4, 107689099, 107692347, 107694445, 107695718, 107697297, nme6, 107703638; adenylate/nucleoside-diphosphate kinase: ak9.
Step 7: New starting compound: UDP <=> dUDP. dUDP + Thioredoxin disulfide + H2O <=> Thioredoxin + UDP (R02018, EC 1.17.4.1). Catalysed by ribonucleoside-diphosphate reductase subunit M1: 107673837, rrm1; ribonucleoside-diphosphate reductase subunit M2: 107668265, rrm2, rrm2b.
Step 8: dUDP <=> dUTP. ATP + dUDP <=> ADP + dUTP (R02331, EC 2.7.4.6). Catalysed by nucleoside-diphosphate kinase: nme7, 107660852, 107661191, nme4, 107689099, 107692347, 107694445, 107695718, 107697297, nme6, 107703638; adenylate/nucleoside-diphosphate kinase: ak9.

[Reaction sequence 19 (genes listed for only part of it)]
Step 1: Heparan sulfate <=> (GlcA)2 (GlcN)1 (GlcNAc)1 (LIdoA)1 (S)4. Heparan sulfate + H2O <=> Heparan sulfate + G13034 (R07811, EC 3.2.1.166, 3.2.1.-). Catalysed by heparanase: hpse (107681091), 107703469; heparanase 2: hpse2 (107665577), 107702736.
Step 2: (GlcA)2 (GlcN)1 (GlcNAc)1 (LIdoA)1 (S)4 <=> (GlcA)2 (GlcN)1 (GlcNAc)1 (LIdoA)1 (S)3. G13034 + H2O <=> G13035 + Sulfate (R07812, EC 3.1.6.13). Catalysed by iduronate 2-sulfatase: ids (107703646).
Step 3: (GlcA)2 (GlcN)1 (GlcNAc)1 (LIdoA)1 (S)3 <=> (GlcA)2 (GlcN)1 (GlcNAc)1 (S)3. G13035 + H2O <=> G13036 + L-Iduronic acid (R07813, EC 3.2.1.76). Catalysed by L-iduronidase: idua (107667438).
Step 4: (GlcA)2 (GlcN)1 (GlcNAc)1 (S)3 <=> (GlcA)2 (GlcN)1 (GlcNAc)1 (S)2. G13036 + H2O <=> G13037 + Sulfate (R07814, EC 3.10.1.1). Catalysed by N-sulfoglucosamine sulfohydrolase: 107663661, 107704414.
Step 5: (GlcA)2 (GlcN)1 (GlcNAc)1 (S)2 <=> (GlcA)2 (GlcNAc)2 (S)2. Acetyl-CoA + G13037 <=> CoA + G13038 (R07815, EC 2.3.1.78). Catalysed by heparan-alpha-glucosaminide N-acetyltransferase: 107655416, 107656620, 107666356, 107702325.
Step 6: (GlcA)2 (GlcNAc)2 (S)2 <=> (GlcA)2 (GlcNAc)1 (S)2. G13038 + H2O <=> G13039 + N-Acetyl-D-glucosamine (R07816, EC 3.2.1.50). Catalysed by alpha-N-acetylglucosaminidase: naglu (107667165).
Step 7: (GlcA)2 (GlcNAc)1 (S)2 <=> (GlcA)2 (GlcNAc)1 (S)1. Reaction R07817. No gene is listed for this step.
Step 8: (GlcA)2 (GlcNAc)1 (S)1 <=> (GlcA)1 (GlcNAc)1 (S)1. G13040 + H2O <=> G09660 + D-Glucuronate (R07818, EC 3.2.1.31). Catalysed by beta-glucuronidase: 107654306, gusb.
Step 9: (GlcA)1 (GlcNAc)1 (S)1 <=> (GlcA)1 (GlcNAc)1. G09660 + H2O <=> G02632 + Sulfate (R07819, EC 3.1.6.14). Catalysed by N-acetylglucosamine-6-sulfatase: 107656403, 107657752, 107658640, gnsa (107658926).

[Reaction sequence 20]
Step 1: (6Z,9Z,12Z,15Z,18Z,21Z)-Tetracosahexaenoyl-CoA => (2E,6Z,9Z,12Z,15Z,18Z,21Z)-Tetracosaheptaenoyl-CoA. (6Z,9Z,12Z,15Z,18Z,21Z)-Tetracosahexaenoyl-CoA + Oxygen <=> (2E,6Z,9Z,12Z,15Z,18Z,21Z)-Tetracosaheptaenoyl-CoA + Hydrogen peroxide (R07934, EC 1.3.3.6). Catalysed by acyl-CoA oxidase: acox3, 107661972, acox1.
Step 2: (2E,6Z,9Z,12Z,15Z,18Z,21Z)-Tetracosaheptaenoyl-CoA => (3R,6Z,9Z,12Z,15Z,18Z,21Z)-3-Hydroxytetracosahexaenoyl-CoA. (3R,6Z,9Z,12Z,15Z,18Z,21Z)-3-Hydroxytetracosahexaenoyl-CoA <=> (2E,6Z,9Z,12Z,15Z,18Z,21Z)-Tetracosaheptaenoyl-CoA + H2O (R07935, EC 4.2.1.119). Catalysed by (3R)-3-hydroxyacyl-CoA dehydrogenase / 3a,7a,12a-trihydroxy-5b-cholest-24-enoyl-CoA hydratase / enoyl-CoA hydratase 2: hsd17b4 (107703629).
Step 3: (3R,6Z,9Z,12Z,15Z,18Z,21Z)-3-Hydroxytetracosahexaenoyl-CoA => (6Z,9Z,12Z,15Z,18Z,21Z)-3-Oxotetracosahexaenoyl-CoA. (3R,6Z,9Z,12Z,15Z,18Z,21Z)-3-Hydroxytetracosahexaenoyl-CoA + NAD+ <=> (6Z,9Z,12Z,15Z,18Z,21Z)-3-Oxotetracosahexaenoyl-CoA + NADH + H+ (R07936, EC 1.1.1.-). Catalysed by (3R)-3-hydroxyacyl-CoA dehydrogenase / 3a,7a,12a-trihydroxy-5b-cholest-24-enoyl-CoA hydratase / enoyl-CoA hydratase 2: hsd17b4.
Step 4: (6Z,9Z,12Z,15Z,18Z,21Z)-3-Oxotetracosahexaenoyl-CoA => (4Z,7Z,10Z,13Z,16Z,19Z)-Docosahexaenoyl-CoA. (4Z,7Z,10Z,13Z,16Z,19Z)-Docosahexaenoyl-CoA + Acetyl-CoA <=> CoA + (6Z,9Z,12Z,15Z,18Z,21Z)-3-Oxotetracosahexaenoyl-CoA (R07937, EC 2.3.1.16, 2.3.1.176). Catalysed by acetyl-CoA acyltransferase 1: 107670419, 107701655; sterol carrier protein 2: scp2a (107681719).
Step 5: New starting compound: (6Z,9Z,12Z,15Z,18Z)-Tetracosapentaenoyl-CoA => (2E,6Z,9Z,12Z,15Z,18Z)-Tetracosahexaenoyl-CoA. (6Z,9Z,12Z,15Z,18Z)-Tetracosapentaenoyl-CoA + Oxygen <=> (2E,6Z,9Z,12Z,15Z,18Z)-Tetracosahexaenoyl-CoA + Hydrogen peroxide (R07950, EC 1.3.3.6). Catalysed by acyl-CoA oxidase: acox3, 107661972, acox1.
Step 6: (2E,6Z,9Z,12Z,15Z,18Z)-Tetracosahexaenoyl-CoA => (3R,6Z,9Z,12Z,15Z,18Z)-3-Hydroxytetracosapentaenoyl-CoA. (3R,6Z,9Z,12Z,15Z,18Z)-3-Hydroxytetracosapentaenoyl-CoA <=> (2E,6Z,9Z,12Z,15Z,18Z)-Tetracosahexaenoyl-CoA + H2O (R07951, EC 4.2.1.119). Catalysed by (3R)-3-hydroxyacyl-CoA dehydrogenase / 3a,7a,12a-trihydroxy-5b-cholest-24-enoyl-CoA hydratase / enoyl-CoA hydratase 2: hsd17b4.
Step 7: (3R,6Z,9Z,12Z,15Z,18Z)-3-Hydroxytetracosapentaenoyl-CoA => (6Z,9Z,12Z,15Z,18Z)-3-Oxotetracosapentaenoyl-CoA. (3R,6Z,9Z,12Z,15Z,18Z)-3-Hydroxytetracosapentaenoyl-CoA + NAD+ <=> (6Z,9Z,12Z,15Z,18Z)-3-Oxotetracosapentaenoyl-CoA + NADH + H+ (R07952, EC 1.1.1.-). Catalysed by (3R)-3-hydroxyacyl-CoA dehydrogenase / 3a,7a,12a-trihydroxy-5b-cholest-24-enoyl-CoA hydratase / enoyl-CoA hydratase 2: hsd17b4.
Step 8: (6Z,9Z,12Z,15Z,18Z)-3-Oxotetracosapentaenoyl-CoA => (4Z,7Z,10Z,13Z,16Z)-Docosapentaenoyl-CoA. (4Z,7Z,10Z,13Z,16Z)-Docosapentaenoyl-CoA + Acetyl-CoA <=> CoA + (6Z,9Z,12Z,15Z,18Z)-3-Oxotetracosapentaenoyl-CoA (R07953, EC 2.3.1.16, 2.3.1.176). Catalysed by acetyl-CoA acyltransferase 1: 107670419, 107701655; sterol carrier protein 2: scp2a.

[Reaction sequence 21]
Step 1: Glycine <=> 5-Aminolevulinate. Succinyl-CoA + Glycine <=> 5-Aminolevulinate + CoA + CO2 (R00830, EC 2.3.1.37). Catalysed by 5-aminolevulinate synthase: 107667982, alas1 (107669932), alas2 (107695277).
Step 2: 5-Aminolevulinate <=> Porphobilinogen. 2 5-Aminolevulinate <=> Porphobilinogen + 2 H2O (R00036, EC 4.2.1.24). Catalysed by porphobilinogen synthase: alad (107684385), 107697986.
Step 3: Porphobilinogen <=> Hydroxymethylbilane. 4 Porphobilinogen + H2O <=> Hydroxymethylbilane + 4 Ammonia (R00084, EC 2.5.1.61). Catalysed by hydroxymethylbilane synthase: hmbsa (107677419), hmbsb (107683832).
Step 4: Hydroxymethylbilane <=> Uroporphyrinogen III. Hydroxymethylbilane <=> Uroporphyrinogen III + H2O (R03165, EC 4.2.1.75). Catalysed by uroporphyrinogen-III synthase: uros (107688038).
Step 5: Uroporphyrinogen III <=> Coproporphyrinogen III. Uroporphyrinogen III <=> Coproporphyrinogen III + 4 CO2 (R03197, EC 4.1.1.37). Catalysed by uroporphyrinogen decarboxylase: 107674254, 107679325.
Step 6: Coproporphyrinogen III <=> Protoporphyrinogen IX. Coproporphyrinogen III + Oxygen <=> Protoporphyrinogen IX + 2 CO2 + 2 H2O (R03220, EC 1.3.3.3). Catalysed by coproporphyrinogen III oxidase: cpox (107657924), 107700480.
Step 7: Protoporphyrinogen IX <=> Protoporphyrin. Protoporphyrinogen IX + 3 Oxygen <=> Protoporphyrin + 3 Hydrogen peroxide (R03222, EC 1.3.3.4). Catalysed by protoporphyrinogen/coproporphyrinogen III oxidase: 107666759.
Step 8: Protoporphyrin <=> Heme. Protoporphyrin + Fe2+ <=> Heme + 2 H+ (R00310, EC 4.98.1.1). Catalysed by protoporphyrin/coproporphyrin ferrochelatase: fech (107653395).

[Reaction sequence 22 (genes listed for only part of it)]
Step 1: 4-Hydroxybenzoate + all-trans-Polyprenyl diphosphate <=> 4-Hydroxy-3-polyprenylbenzoate. all-trans-Polyprenyl diphosphate + 4-Hydroxybenzoate <=> 4-Hydroxy-3-polyprenylbenzoate + Diphosphate (R05000, EC 2.5.1.39). Catalysed by 4-hydroxybenzoate polyprenyltransferase: 107672553, 107699757.
Step 2: 4-Hydroxy-3-polyprenylbenzoate <=> 3,4-Dihydroxy-5-polyprenylbenzoate. 4-Hydroxy-3-polyprenylbenzoate + 2 Reduced [2Fe-2S] ferredoxin + Oxygen + 2 H+ <=> 3,4-Dihydroxy-5-polyprenylbenzoate + 2 Oxidized [2Fe-2S] ferredoxin + H2O (R08770, EC 1.14.15.45). Catalysed by 4-hydroxy-3-polyprenylbenzoate 5-hydroxylase / 2-methoxy-6-polyprenylphenol 4-hydroxylase: 107662636, coq6 (107664479).
Step 3: 3,4-Dihydroxy-5-polyprenylbenzoate <=> 3-Methoxy-4-hydroxy-5-polyprenylbenzoate. 3,4-Dihydroxy-5-polyprenylbenzoate + S-Adenosyl-L-methionine <=> 3-Methoxy-4-hydroxy-5-polyprenylbenzoate + S-Adenosyl-L-homocysteine (R08771, EC 2.1.1.114). Catalysed by polyprenyldihydroxybenzoate methyltransferase / 3-demethylubiquinol 3-O-methyltransferase: coq3 (107700757).
Step 4: 3-Methoxy-4-hydroxy-5-polyprenylbenzoate <=> 2-Polyprenyl-6-methoxyphenol. 3-Methoxy-4-hydroxy-5-polyprenylbenzoate <=> 2-Polyprenyl-6-methoxyphenol + CO2 (R08772, EC 4.1.1.130). Catalysed by 4-hydroxy-3-methoxy-5-polyprenylbenzoate decarboxylase: coq4 (107684361).
Step 5: 2-Polyprenyl-6-methoxyphenol <=> 2-Methoxy-6-all-trans-polyprenyl-1,4-benzoquinol. 2-Polyprenyl-6-methoxyphenol + 2 Reduced [2Fe-2S] ferredoxin + Oxygen + 2 H+ <=> 2-Methoxy-6-all-trans-polyprenyl-1,4-benzoquinol + 2 Oxidized [2Fe-2S] ferredoxin + H2O (R13426, EC 1.14.15.46). Catalysed by 4-hydroxy-3-polyprenylbenzoate 5-hydroxylase / 2-methoxy-6-polyprenylphenol 4-hydroxylase: 107662636, coq6.
Step 6: 2-Methoxy-6-all-trans-polyprenyl-1,4-benzoquinol <=> 5-Methoxy-2-methyl-3-(all-trans-polyprenyl)benzene-1,4-diol. S-Adenosyl-L-methionine + 2-Methoxy-6-all-trans-polyprenyl-1,4-benzoquinol <=> S-Adenosyl-L-homocysteine + 5-Methoxy-2-methyl-3-(all-trans-polyprenyl)benzene-1,4-diol (R09737, EC 2.1.1.201). Catalysed by 2-methoxy-6-polyprenyl-1,4-benzoquinol methylase: coq5 (107702223).
Step 7: 5-Methoxy-2-methyl-3-(all-trans-polyprenyl)benzene-1,4-diol => 2-Polyprenyl-3-methyl-6-methoxy-1,4-benzoquinone. Reaction R13456. No gene is listed for this step.
Step 8: 2-Polyprenyl-3-methyl-6-methoxy-1,4-benzoquinone <=> 2-Polyprenyl-3-methyl-5-hydroxy-6-methoxy-1,4-benzoquinone. 2-Polyprenyl-3-methyl-6-methoxy-1,4-benzoquinone + NADH + Oxygen <=> 2-Polyprenyl-3-methyl-5-hydroxy-6-methoxy-1,4-benzoquinone + NAD+ + H2O (R13408, EC 1.14.13.253). Catalysed by 3-demethoxyubiquinone 3-hydroxylase (NADH): 107658455, coq7 (107677563).
Step 9: 2-Polyprenyl-3-methyl-5-hydroxy-6-methoxy-1,4-benzoquinone <=> Ubiquinone. 2-Polyprenyl-3-methyl-5-hydroxy-6-methoxy-1,4-benzoquinone + S-Adenosyl-L-methionine <=> Ubiquinone + S-Adenosyl-L-homocysteine (R08781, EC 2.1.1.64). Catalysed by polyprenyldihydroxybenzoate methyltransferase / 3-demethylubiquinol 3-O-methyltransferase: coq3.

[Reaction sequence 23]
Step 1: L-Tryptophan <=> L-Formylkynurenine. L-Tryptophan + Oxygen <=> L-Formylkynurenine (R00678, EC 1.13.11.11, 1.13.11.52). Catalysed by tryptophan 2,3-dioxygenase: 107656502, 107669055, tdo2b (107685956); indoleamine 2,3-dioxygenase: 107665200, 107678376.
Step 2: L-Formylkynurenine <=> L-Kynurenine. L-Formylkynurenine + H2O <=> Formate + L-Kynurenine (R01959, EC 3.5.1.9). Catalysed by arylformamidase: afmid (107702031).
Step 3: L-Kynurenine <=> 3-Hydroxy-L-kynurenine. L-Kynurenine + Oxygen + NADPH + H+ <=> 3-Hydroxy-L-kynurenine + NADP+ + H2O (R01960, EC 1.14.13.9). Catalysed by kynurenine 3-monooxygenase: kmo (107665616).
Step 4: 3-Hydroxy-L-kynurenine <=> 3-Hydroxyanthranilate. 3-Hydroxy-L-kynurenine + H2O <=> 3-Hydroxyanthranilate + L-Alanine (R02668, EC 3.7.1.3). Catalysed by kynureninase: kynu (107681419).
Step 5: 3-Hydroxyanthranilate <=> 2-Amino-3-carboxymuconate semialdehyde. 3-Hydroxyanthranilate + Oxygen <=> 2-Amino-3-carboxymuconate semialdehyde (R02665, EC 1.13.11.6). Catalysed by 3-hydroxyanthranilate 3,4-dioxygenase: 107678607, 107699283.
Step 6: 2-Amino-3-carboxymuconate semialdehyde <=> 2-Aminomuconate semialdehyde. 2-Amino-3-carboxymuconate semialdehyde <=> 2-Aminomuconate semialdehyde + CO2 (R04323, EC 4.1.1.45). Catalysed by aminocarboxymuconate-semialdehyde decarboxylase: acmsd (107684304).
Step 7: 2-Aminomuconate semialdehyde <=> 2-Aminomuconate. 2-Aminomuconate semialdehyde + NAD+ + H2O <=> 2-Aminomuconate + H+ + NADH (R03889, EC 1.2.1.32). Catalysed by aminomuconate-semialdehyde dehydrogenase: 107671827, 107671828, 107671839, aldh8a1 (107701738).

[Reaction sequence 24]
Step 1: Acetyl-CoA <=> Acetoacetyl-CoA. Reaction R00238 (107653722, 107679529, 107693222, 107696107, 107671002, 107690999, hadhb, 107670419, 107701655), as in step 28 of reaction sequence 2.
Step 2: Acetoacetyl-CoA + Acetyl-CoA <=> (S)-3-Hydroxy-3-methylglutaryl-CoA. (S)-3-Hydroxy-3-methylglutaryl-CoA + CoA <=> Acetyl-CoA + H2O + Acetoacetyl-CoA (R01978, EC 2.3.3.10). Catalysed by hydroxymethylglutaryl-CoA synthase: 107670031, hmgcs1 (107702579).
Step 3: (S)-3-Hydroxy-3-methylglutaryl-CoA <=> (R)-Mevalonate. (R)-Mevalonate + CoA + 2 NADP+ <=> (S)-3-Hydroxy-3-methylglutaryl-CoA + 2 NADPH + 2 H+ (R02082, EC 1.1.1.34). Catalysed by hydroxymethylglutaryl-CoA reductase (NADPH): 107653362, 107675784, 107699716, 107703249.
Step 4: (R)-Mevalonate <=> (R)-5-Phosphomevalonate. ATP + (R)-Mevalonate <=> ADP + (R)-5-Phosphomevalonate (R02245, EC 2.7.1.36). Catalysed by mevalonate kinase: 107654617, 107672634.
Step 5: (R)-5-Phosphomevalonate <=> (R)-5-Diphosphomevalonate. ATP + (R)-5-Phosphomevalonate <=> ADP + (R)-5-Diphosphomevalonate (R03245, EC 2.7.4.2). Catalysed by phosphomevalonate kinase: 107661023, 107697277.
Step 6: (R)-5-Diphosphomevalonate <=> Isopentenyl diphosphate. ATP + (R)-5-Diphosphomevalonate <=> ADP + Orthophosphate + Isopentenyl diphosphate + CO2 (R01121, EC 4.1.1.33). Catalysed by diphosphomevalonate decarboxylase: mvda (107661985).
Step 7: Isopentenyl diphosphate <=> Dimethylallyl diphosphate (R01123, EC 5.3.3.2). Catalysed by isopentenyl-diphosphate Delta-isomerase: 107683492, idi1 (107687547).

[Reaction sequence 25]
Step 1: Xanthine <=> Urate. Reaction R02103 (107674096, xdh), as in step 7 of reaction sequence 17. Alternatively: Reaction R02107 (107674096, xdh), as in step 7 of reaction sequence 17.
Step 2: Urate <=> 5-Hydroxyisourate. Urate + Oxygen + H2O <=> 5-Hydroxyisourate + Hydrogen peroxide (R02106, EC 1.7.3.3). Catalysed by urate oxidase: 107658581, uox (107669002).
Step 3: 5-Hydroxyisourate <=> 5-Hydroxy-2-oxo-4-ureido-2,5-dihydro-1H-imidazole-5-carboxylate. 5-Hydroxyisourate + H2O <=> 5-Hydroxy-2-oxo-4-ureido-2,5-dihydro-1H-imidazole-5-carboxylate (R06601, EC 3.5.2.17). Catalysed by 5-hydroxyisourate hydrolase: uraha (107670260), 107688889.
Step 4: 5-Hydroxy-2-oxo-4-ureido-2,5-dihydro-1H-imidazole-5-carboxylate <=> (S)-Allantoin. 5-Hydroxy-2-oxo-4-ureido-2,5-dihydro-1H-imidazole-5-carboxylate <=> (S)-Allantoin + CO2 (R06604, EC 4.1.1.97). Catalysed by 2-oxo-4-hydroxy-4-carboxy-5-ureidoimidazoline decarboxylase: urad (107654192), 107701650.
Step 5: (S)-Allantoin <=> Allantoate. (S)-Allantoin + H2O <=> Allantoate (R02425, EC 3.5.2.5). Catalysed by allantoinase: 107696750.
Step 6: Allantoate <=> Urea. Allantoate + H2O <=> (S)-Ureidoglycolate + Urea (R02422, EC 3.5.3.4). Catalysed by allantoicase: 107668220, 107693231.

[Reaction sequence 26]
Step 1: Cholesterol <=> 20alpha-Hydroxycholesterol. Cholesterol + Oxygen + 2 H+ + 2 Reduced adrenal ferredoxin <=> 20alpha-Hydroxycholesterol + H2O + 2 Oxidized adrenal ferredoxin (R01454, EC 1.14.15.6). Catalysed by cholesterol monooxygenase (side-chain-cleaving): 107703186.
Step 2: 20alpha-Hydroxycholesterol <=> 20alpha,22beta-Dihydroxycholesterol. 20alpha-Hydroxycholesterol + Oxygen + 2 Reduced adrenal ferredoxin + 2 H+ <=> 20alpha,22beta-Dihydroxycholesterol + H2O + 2 Oxidized adrenal ferredoxin (R04854, EC 1.14.15.6). Catalysed by cholesterol monooxygenase (side-chain-cleaving): 107703186.
Step 3: From the substrate of step 1: Cholesterol <=> 22(R)-Hydroxycholesterol. Cholesterol + Oxygen + 2 Reduced adrenal ferredoxin + 2 H+ <=> 22(R)-Hydroxycholesterol + H2O + 2 Oxidized adrenal ferredoxin (R02723, EC 1.14.15.6). Catalysed by cholesterol monooxygenase (side-chain-cleaving): 107703186.
Step 4: 22(R)-Hydroxycholesterol <=> 20alpha,22beta-Dihydroxycholesterol. 22(R)-Hydroxycholesterol + Oxygen + 2 Reduced adrenal ferredoxin + 2 H+ <=> 20alpha,22beta-Dihydroxycholesterol + H2O + 2 Oxidized adrenal ferredoxin (R04855, EC 1.14.15.6). Catalysed by cholesterol monooxygenase (side-chain-cleaving): 107703186.
Step 5: 20alpha,22beta-Dihydroxycholesterol <=> Pregnenolone. 20alpha,22beta-Dihydroxycholesterol + Oxygen + 2 Reduced adrenal ferredoxin + 2 H+ <=> 4-Methylpentanal + Pregnenolone + 2 H2O + 2 Oxidized adrenal ferredoxin (R03933, EC 1.14.15.6). Catalysed by cholesterol monooxygenase (side-chain-cleaving): 107703186.
Step 6: Pregnenolone <=> Progesterone. Pregnenolone + NAD+ <=> Progesterone + NADH + H+ (R02216, EC 1.1.1.145, 5.3.3.1). Catalysed by 3beta-hydroxy-Delta5-steroid dehydrogenase / steroid Delta-isomerase: 107658243.

[Reaction sequence 27]
Step 1: Pregnenolone <=> 17alpha-Hydroxypregnenolone. Pregnenolone + [Reduced NADPH---hemoprotein reductase] + Oxygen <=> 17alpha-Hydroxypregnenolone + [Oxidized NADPH---hemoprotein reductase] + H2O (R03783, EC 1.14.14.19). Catalysed by steroid 17alpha-monooxygenase / 17alpha-hydroxyprogesterone deacetylase: cyp17a2 (107673162), cyp17a1 (107695149).
Step 2: 17alpha-Hydroxypregnenolone <=> Dehydroepiandrosterone. 17alpha-Hydroxypregnenolone + [Reduced NADPH---hemoprotein reductase] + Oxygen <=> Dehydroepiandrosterone + Acetate + [Oxidized NADPH---hemoprotein reductase] + H2O (R08517, EC 1.14.14.32). Catalysed by steroid 17alpha-monooxygenase / 17alpha-hydroxyprogesterone deacetylase: cyp17a2, cyp17a1.
Step 3: Dehydroepiandrosterone <=> Androstenedione. Dehydroepiandrosterone + NAD+ <=> Androstenedione + NADH + H+ (R01837, EC 1.1.1.145, 5.3.3.1). Catalysed by 3beta-hydroxy-Delta5-steroid dehydrogenase / steroid Delta-isomerase: 107658243.
Step 4: Androstenedione <=> 19-Hydroxyandrost-4-ene-3,17-dione. Androstenedione + [Reduced NADPH---hemoprotein reductase] + Oxygen <=> 19-Hydroxyandrost-4-ene-3,17-dione + [Oxidized NADPH---hemoprotein reductase] + H2O (R01840, EC 1.14.14.14). Catalysed by aromatase: cyp19a1b (107674832), cyp19a1a (107700584).
Step 5: 19-Hydroxyandrost-4-ene-3,17-dione <=> 19-Oxoandrost-4-ene-3,17-dione. 19-Hydroxyandrost-4-ene-3,17-dione + [Reduced NADPH---hemoprotein reductase] + Oxygen <=> 19-Oxoandrost-4-ene-3,17-dione + [Oxidized NADPH---hemoprotein reductase] + 2 H2O (R04759, EC 1.14.14.14). Catalysed by aromatase: cyp19a1b, cyp19a1a.
Step 6: 19-Oxoandrost-4-ene-3,17-dione <=> Estrone. 19-Oxoandrost-4-ene-3,17-dione + Oxygen + [Reduced NADPH---hemoprotein reductase] <=> Estrone + Formate + [Oxidized NADPH---hemoprotein reductase] + H2O (R02351, EC 1.14.14.14). Catalysed by aromatase: cyp19a1b, cyp19a1a.

[Reaction sequence 28]
Step 1: Uracil <=> 5,6-Dihydrouracil. 5,6-Dihydrouracil + NADP+ <=> Uracil + NADPH + H+ (R00978, EC 1.3.1.2). Catalysed by dihydropyrimidine dehydrogenase (NADP+): 107677268, 107677757, dpyd (107700576).
Step 2: 5,6-Dihydrouracil <=> 3-Ureidopropionate. 5,6-Dihydrouracil + H2O <=> 3-Ureidopropionate (R02269, EC 3.5.2.2). Catalysed by dihydropyrimidinase: 107666745, dpys (107686378).
Step 3: 3-Ureidopropionate <=> beta-Alanine. 3-Ureidopropionate + H2O <=> beta-Alanine + CO2 + Ammonia (R00905, EC 3.5.1.6). Catalysed by beta-ureidopropionase: upb1 (107667546), 107689278.
Step 4: New starting compound: Thymine <=> (R)-5,6-Dihydrothymine. (R)-5,6-Dihydrothymine + NADP+ <=> Thymine + NADPH + H+ (R01415, EC 1.3.1.2). Catalysed by dihydropyrimidine dehydrogenase (NADP+): 107677268, 107677757, dpyd.
Step 5: (R)-5,6-Dihydrothymine <=> (R)-3-Ureidoisobutyrate. (R)-5,6-Dihydrothymine + H2O <=> (R)-3-Ureidoisobutyrate (R03055, EC 3.5.2.2). Catalysed by dihydropyrimidinase: 107666745, dpys.
Step 6: (R)-3-Ureidoisobutyrate <=> (R)-3-Amino-2-methylpropanoate. (R)-3-Ureidoisobutyrate + H2O <=> (R)-3-Amino-2-methylpropanoate + CO2 + Ammonia (R04666, EC 3.5.1.6). Catalysed by beta-ureidopropionase: upb1, 107689278.

[Reaction sequence 29]
Step 1: L-Tyrosine <=> 3-(4-Hydroxyphenyl)pyruvate. L-Tyrosine + 2-Oxoglutarate <=> 3-(4-Hydroxyphenyl)pyruvate + L-Glutamate (R00734, EC 2.6.1.1, 2.6.1.5). Catalysed by tyrosine aminotransferase: 107666226, 107684657; aspartate aminotransferase, cytoplasmic: 107665595, 107702745, 107702805; aspartate aminotransferase, mitochondrial: 107672286, got2a (107694944), got2b (107695336), 107702190. Alternatively: L-Tyrosine + H2O + Oxygen <=> 3-(4-Hydroxyphenyl)pyruvate + Ammonia + Hydrogen peroxide (R00729, EC 1.4.3.2). Catalysed by L-amino-acid oxidase: 107657246, 107670951.
Step 2: 3-(4-Hydroxyphenyl)pyruvate <=> Homogentisate. 3-(4-Hydroxyphenyl)pyruvate + Oxygen <=> Homogentisate + CO2 (R02521, EC 1.13.11.27). Catalysed by 4-hydroxyphenylpyruvate dioxygenase: hpda (107654308), hpdb (107659591), 107666860.
Step 3: Homogentisate <=> 4-Maleylacetoacetate. Homogentisate + Oxygen <=> 4-Maleylacetoacetate (R02519, EC 1.13.11.5). Catalysed by homogentisate 1,2-dioxygenase: 107663684, hgd (107666642).
Step 4: 4-Maleylacetoacetate <=> 4-Fumarylacetoacetate (R03181, EC 5.2.1.2). Catalysed by maleylacetoacetate isomerase: gstz1 (107662621).
Step 5: 4-Fumarylacetoacetate <=> Acetoacetate + Fumarate. Acetoacetate + Fumarate <=> 4-Fumarylacetoacetate + H2O (R01364, EC 3.7.1.2). Catalysed by fumarylacetoacetase: 107662319, 107691923.

[Reaction sequence 30]
Step 1: GTP <=> Formamidopyrimidine nucleoside triphosphate. GTP + H2O <=> Formamidopyrimidine nucleoside triphosphate (R00428, EC 3.5.4.16). Catalysed by GTP cyclohydrolase IA: 107680005, 107693131.
Step 2: Formamidopyrimidine nucleoside triphosphate <=> 2,5-Diaminopyrimidine nucleoside triphosphate. Formamidopyrimidine nucleoside triphosphate + H2O <=> 2,5-Diaminopyrimidine nucleoside triphosphate + Formate (R05046, EC 3.5.4.16). Catalysed by GTP cyclohydrolase IA: 107680005, 107693131.
Step 3: 2,5-Diaminopyrimidine nucleoside triphosphate <=> 2,5-Diamino-6-(5'-triphosphoryl-3',4'-trihydroxy-2'-oxopentyl)-amino-4-oxopyrimidine (R05048, EC 3.5.4.16). Catalysed by GTP cyclohydrolase IA: 107680005, 107693131.

This pathway is Metabolic pathways - Sinocyclocheilus anshuiensis.
KEGG pathway sanh01100
